Peptidoglycan biosynthesis in Magnetospirillum magneticum (strain AMB-1 / ATCC 700264)
Subsystem of Path2Models BMID000000141680, a genome-scale metabolic model of Magnetospirillum magneticum (strain AMB-1 / ATCC 700264). It holds 14 reactions and 25 genes.
The model assigns no subsystems; reactions are grouped by the KEGG pathway of their KEGG reaction, so a group may be only a fragment of its pathway. Arrows are two-way because the pipeline did not curate directions.

1. UDP-N-acetylmuramoyl-L-alanyl-D-glutamyl-meso-2,6-diaminoheptanedioate:D-alanyl-D-alanine ligase(ADP-forming), EC 6.3.2.10, 6.3.2.15
   H(+) + UDP-N-acetylmuramoyl-L-alanyl-D-glutamyl-6-carboxy-L-lysyl-D-alanyl-D-alanine + ADP + phosphate <-> UDP-N-acetylmuramoyl-L-alanyl-D-gamma-glutamyl-meso-2,6-diaminoheptanedioate(4-) + ATP + D-alanyl-D-alanine  (intracellular)
   Genes: amb3844 or MetaCyc_GJNU_3890_MONOMER

2. D-alanine:D-alanine ligase (ADP-forming), EC 6.3.2.4
   H(+) + D-alanyl-D-alanine + ADP + phosphate <-> 2 D-alanine zwitterion + ATP  (intracellular)
   Genes: amb3851 or MetaCyc_GJNU_3897_MONOMER

3. UDP-N-acetylmuramoyl-L-alanyl-D-glutamyl-L-lysine:alanyl-D-alanine ligase (ADP-forming), EC 6.3.2.10
   H(+) + ADP + UDP-N-acetyl-alpha-D-muramoyl-L-alanyl-gamma-D-glutamyl-L-lysyl-D-alanyl-D-alanine + phosphate <-> ATP + D-alanyl-D-alanine + UDP-N-acetylmuramoyl-L-alanyl-D-gamma-glutamyl-L-lysine(3-)  (intracellular)
   Genes: amb3844

4. UDP-N-acetylmuramoyl-L-alanyl-D-glutamate:(L)-meso-2,6-diaminoheptanedioate gamma-ligase (ADP-forming), EC 6.3.2.13
   H(+) + UDP-N-acetylmuramoyl-L-alanyl-D-gamma-glutamyl-meso-2,6-diaminoheptanedioate(4-) + ADP + phosphate <-> ATP + meso-2,6-diaminopimelic acid dizwitterion + UDP-N-acetylmuramoyl-L-alanyl-D-glutamate(4-)  (intracellular)
   Genes: amb3843 or MetaCyc_GJNU_3889_MONOMER

5. UDP-N-acetylmuramoyl-L-alanine:D-glutamate ligase(ADP-forming), EC 6.3.2.9
   H(+) + ADP + phosphate + UDP-N-acetylmuramoyl-L-alanyl-D-glutamate(4-) <-> UDP-N-acetylmuramoyl-L-alaninate(3-) + ATP + D-glutamate  (intracellular)
   Genes: amb3846 or MetaCyc_GJNU_3892_MONOMER

6. UDP-N-acetylmuramate:L-alanine ligase (ADP-forming), EC 6.3.2.8
   H(+) + UDP-N-acetylmuramoyl-L-alaninate(3-) + ADP + phosphate <-> ATP + L-alanine zwitterion + UDP-N-acetyl-alpha-D-muramate  (intracellular)
   Genes: amb0166 or amb3849 or MetaCyc_GJNU_167_MONOMER or MetaCyc_GJNU_3895_MONOMER

7. UDP-N-acetylmuramate:NADP+ oxidoreductase, EC 1.1.1.158
   H(+) + NADH(2-) + UDP-N-acetyl-3-O-(1-carboxylatovinyl)-alpha-D-glucosamine <-> UDP-N-acetyl-alpha-D-muramate + NAD(+)  (intracellular)
   Genes: amb3850

8. UDP-N-acetylmuramate:NADP+ oxidoreductase, EC 1.1.1.158
   H(+) + UDP-N-acetyl-3-O-(1-carboxylatovinyl)-alpha-D-glucosamine + NADPH <-> NADP(+) + UDP-N-acetyl-alpha-D-muramate  (intracellular)
   Genes: amb3850 or MetaCyc_GJNU_3896_MONOMER

9. undecaprenyl-diphosphate phosphohydrolase, EC 3.6.1.27
   H2O + Undecaprenyl diphosphate <-> H(+) + ditrans,octacis-undecaprenyl phosphate + phosphate  (intracellular)
   Genes: amb0523 or amb1547 or MetaCyc_GJNU_1564_MONOMER

10. UDPMurAc(oyl-L-Ala-D-gamma-Glu-L-Lys-D-Ala-D-Ala):undecaprenyl-phosphate phospho-N-acetylmuramoyl-pentapeptide-transferase, EC 2.7.8.13
   undecaprenyldiphosphonato-N-acetylmuramoyl-L-alanyl-D-gamma-glutamyl-L-lysyl-D-alanyl-D-alanine + UMP(2-) <-> UDP-N-acetyl-alpha-D-muramoyl-L-alanyl-gamma-D-glutamyl-L-lysyl-D-alanyl-D-alanine + ditrans,octacis-undecaprenyl phosphate  (intracellular)
   Genes: amb3845

11. UDP-N-acetylmuramoyl-L-alanyl-gamma-D-glutamyl-meso-2,6-diaminopimeloyl-D-alanyl-D-alanine:undecaprenyl-phosphate phospho-N-acetylmuramoyl-pentapeptide-transferase, EC 2.7.8.13
   UDP-N-acetylmuramoyl-L-alanyl-D-glutamyl-6-carboxy-L-lysyl-D-alanyl-D-alanine + ditrans,octacis-undecaprenyl phosphate <-> N-acetylmuramoyl-L-alanyl-D-glutamyl-meso-2,6-diaminopimelyl-D-alanyl-D-alanine-diphosphoundecaprenol + UMP(2-)  (intracellular)
   Genes: amb3845 or MetaCyc_GJNU_40_MONOMER or MetaCyc_GJNU_1083_MONOMER or MetaCyc_GJNU_3891_MONOMER

12. UDP-N-acetyl-D-glucosamine:undecaprenyl-diphospho-N-acetylmuramoyl-L-alanyl-gamma-D-glutamyl-meso-2,6-diaminopimeloyl-D-alanyl-D-alanine 4-beta-N-acetylglucosaminlytransferase, EC 2.4.1.227
   H(+) + N-acetylmuramoyl-L-alanyl-D-glutamyl-meso-2,6-diaminopimelyl-D-alanyl-D-alanine-diphosphoundecaprenyl-N-acetylglucosamine + UDP <-> N-acetylmuramoyl-L-alanyl-D-glutamyl-meso-2,6-diaminopimelyl-D-alanyl-D-alanine-diphosphoundecaprenol + UDP-N-acetyl-alpha-D-glucosamine(2-)  (intracellular)
   Genes: amb3848 or MetaCyc_GJNU_3894_MONOMER

13. Phosphoenolpyruvate:UDP-N-acetyl-D-glucosamine 1-carboxyvinyl-transferase, EC 2.5.1.7
   UDP-N-acetyl-alpha-D-glucosamine(2-) + phosphoenolpyruvate <-> UDP-N-acetyl-3-O-(1-carboxylatovinyl)-alpha-D-glucosamine + phosphate  (intracellular)
   Genes: amb1982 or MetaCyc_GJNU_2006_MONOMER

14. UDP-N-acetyl-D-glucosamine:N-acetyl-alpha-D-muramyl(oyl-L-Ala-gamma-D-Glu-L-Lys-D-Ala-D-Ala)-diphosphoundecaprenol 4-beta-N-acetylglucosaminlytransferase, EC 2.4.1.227
   H(+) + undecaprenyldiphosphonato-N-acetyl-(N-acetylglucosaminyl)muramoyl-L-alanyl-gamma-D-glutamyl-L-lysyl-D-alanyl-D-alanine + UDP <-> undecaprenyldiphosphonato-N-acetylmuramoyl-L-alanyl-D-gamma-glutamyl-L-lysyl-D-alanyl-D-alanine + UDP-N-acetyl-alpha-D-glucosamine(2-)  (intracellular)
   Genes: amb3848 or MetaCyc_GJNU_3894_MONOMER